AGORA2 Mycobacterium abscessus 5S 0708: Peptide metabolism
Organism: Mycobacterium abscessus 5S 0708
18 reactions and 6 genes.
Reactions are grouped by the subsystem they have in other AGORA2 strains.

- L-alanyl-L-aspartate + H2O ⇌ L-alanine + L-aspartate in the cytoplasm. Hydrolysis of L-alanyl-L-aspartate (EC 3.4.11.23), encoded by HJ89_RS10730 or HJ89_RS04625 or HJ89_RS14700 or HJ89_RS18950 or HJ89_RS02875 or HJ89_RS20420.
- L-alanyl-L-glutamine + H2O ⇌ L-alanine + L-glutamine in the cytoplasm. Hydrolysis of L-alanyl-L-glutamine (EC 3.4.11.23), encoded by HJ89_RS10730 or HJ89_RS14700 or HJ89_RS04625 or HJ89_RS18950 or HJ89_RS02875 or HJ89_RS20420.
- L-alanyl-L-glutamate + H2O ⇌ L-alanine + L-glutamate in the cytoplasm. Hydrolysis of L-alanyl-L-glutamate (EC 3.4.11.23), encoded by HJ89_RS10730 or HJ89_RS04625 or HJ89_RS14700 or HJ89_RS18950 or HJ89_RS02875 or HJ89_RS20420.
- L-alanylglycine + H2O ⇌ L-alanine + Glycine in the cytoplasm. Hydrolysis of L-alanylglycine (EC 3.4.11.23), encoded by HJ89_RS10730 or HJ89_RS04625 or HJ89_RS14700 or HJ89_RS18950 or HJ89_RS02875 or HJ89_RS20420.
- L-alanyl-L-histidine + H2O ⇌ L-alanine + L-histidine in the cytoplasm. Hydrolysis of L-alanyl-L-histidine (EC 3.4.11.23), encoded by HJ89_RS10730 or HJ89_RS14700 or HJ89_RS04625 or HJ89_RS18950 or HJ89_RS02875 or HJ89_RS20420.
- L-alanyl-L-leucine + H2O ⇌ L-alanine + L-leucine in the cytoplasm. Hydrolysis of L-alanyl-L-leucine (EC 3.4.11.23), encoded by HJ89_RS10730 or HJ89_RS04625 or HJ89_RS14700 or HJ89_RS18950 or HJ89_RS02875 or HJ89_RS20420.
- L-alanyl-L-threonine + H2O ⇌ L-alanine + L-threonine in the cytoplasm. Hydrolysis of L-alanyl-L-threonine (EC 3.4.11.23), encoded by HJ89_RS10730 or HJ89_RS14700 or HJ89_RS04625 or HJ89_RS18950 or HJ89_RS02875 or HJ89_RS20420.
- H2O + L-methionyl-L-alanine ⇌ L-alanine + L-methionine in the cytoplasm. Hydrolysis of L-methionyl-L-alanine (EC 3.4.11.23), encoded by HJ89_RS10730 or HJ89_RS04625 or HJ89_RS14700 or HJ89_RS18950 or HJ89_RS02875 or HJ89_RS20420.
- Glycyl-L-methionine + H2O ⇌ Glycine + L-methionine in the cytoplasm. Hydrolysis of Glycyl-L-methionine (EC 3.4.11.23), encoded by HJ89_RS04625 or HJ89_RS14700 or HJ89_RS10730 or HJ89_RS18950 or HJ89_RS02875 or HJ89_RS20420.
- Glycyl-L-asparagine + H2O ⇌ L-asparagine + Glycine in the cytoplasm. Hydrolysis of Glycyl-L-asparagine (EC 3.4.11.23), encoded by HJ89_RS10730 or HJ89_RS14700 or HJ89_RS04625 or HJ89_RS18950 or HJ89_RS02875 or HJ89_RS20420.
- Glycyl-L-aspartate + H2O ⇌ L-aspartate + Glycine in the cytoplasm. Hydrolysis of Glycyl-L-aspartate (EC 3.4.11.23), encoded by HJ89_RS10730 or HJ89_RS04625 or HJ89_RS14700 or HJ89_RS18950 or HJ89_RS02875 or HJ89_RS20420.
- Glycyl-L-glutamine + H2O ⇌ L-glutamine + Glycine in the cytoplasm. Hydrolysis of Glycyl-L-glutamine (EC 3.4.11.23), encoded by HJ89_RS14700 or HJ89_RS04625 or HJ89_RS10730 or HJ89_RS18950 or HJ89_RS02875 or HJ89_RS20420.
- Glycyl-L-glutamate + H2O ⇌ L-glutamate + Glycine in the cytoplasm. Hydrolysis of Glycyl-L-glutamate (EC 3.4.11.23), encoded by HJ89_RS04625 or HJ89_RS14700 or HJ89_RS10730 or HJ89_RS18950 or HJ89_RS02875 or HJ89_RS20420.
- Glycylleucine + H2O ⇌ Glycine + L-leucine in the cytoplasm. Hydrolysis of Glycylleucine (EC 3.4.11.2), encoded by HJ89_RS14700 or HJ89_RS04625 or HJ89_RS10730 or HJ89_RS18950 or HJ89_RS02875 or HJ89_RS20420.
- Glycylphenylalanine + H2O ⇌ Glycine + L-phenylalanine in the cytoplasm. Hydrolysis of Glycylphenylalanine (EC 3.4.11.2), encoded by HJ89_RS04625 or HJ89_RS14700 or HJ89_RS10730 or HJ89_RS18950 or HJ89_RS02875 or HJ89_RS20420.
- Glycylproline + H2O ⇌ Glycine + L-proline in the cytoplasm. Hydrolysis of Prolylglycine (EC 3.4.13.18), encoded by HJ89_RS10730 or HJ89_RS14700 or HJ89_RS04625 or HJ89_RS18950 or HJ89_RS02875 or HJ89_RS20420.
- Glycyl-L-tyrosine + H2O ⇌ Glycine + L-tyrosine in the cytoplasm. Hydrolysis of Glycyl-L-tyrosine (EC 3.4.11.23), encoded by HJ89_RS10730 or HJ89_RS14700 or HJ89_RS04625 or HJ89_RS18950 or HJ89_RS02875 or HJ89_RS20420.
- Gly-Cys + H2O → L-cysteine + Glycine in the cytoplasm. Gly-Cys aminopeptidase, encoded by HJ89_RS14700 or HJ89_RS04625 or HJ89_RS10730 or HJ89_RS18950 or HJ89_RS02875 or HJ89_RS20420.

Genes: HJ89_RS10730, HJ89_RS04625, HJ89_RS14700, HJ89_RS18950, HJ89_RS02875, HJ89_RS20420